536232.3 (emmamglass/PATHGENN): Vitamin B6 metabolism
Organism: Clostridium botulinum A2 str. Kyoto
6 reactions and 5 genes.
The model file names no subsystems; reactions are grouped by the subsystem or pathway that their identifiers have in BiGG, VMH, KEGG or MetaCyc, so a group may be only a fragment of its pathway.
Gene identifiers with a prefix, such as cby:CLM_1879, appear to be sequence matches in KEGG and can belong to other species.

1. O-Phospho-4-hydroxy-L-threonine phospho-lyase (adding water), EC 4.2.3.1
   4-(Phosphonooxy)-threonine + H2O -> 4-Hydroxy-L-threonine + Phosphate  (cytosol)
   Genes: cby:CLM_1879 or cby:CLM_1127

2. NAD-dependent threonine 4-phosphate dehydrogenase, EC 1.1.1.262
   NAD + 4-(Phosphonooxy)-threonine <-> 2-Amino-3-oxo-4-phosphonooxybutyrate + NADH + H+  (cytosol)
   Genes: rhj:HZY79_12550 or rhk:Kim5_PC00514

3. rxn05116
   H+ + 2-Amino-3-oxo-4-phosphonooxybutyrate -> 3-Amino-2-oxopropyl phosphate + CO2  (cytosol)
   Genes: rhj:HZY79_12550 or rhk:Kim5_PC00514

4. Rxnbwi-11.D, EC 2.7.1.35
   Pyridoxal + ATP <-> ADP + Pyridoxal phosphate + H+  (cytosol)
   Genes: cby:CLM_1564

5. 2.7.1.35 (Plastidal), EC 2.7.1.-
   Pyridoxol + ATP <-> Pyridoxine phosphate + ADP + H+  (cytosol)
   Genes: cby:CLM_1564

6. 2.7.1.35 (Plastidal)
   PM + ATP <-> ADP + H+ + Pyridoxamine phosphate  (cytosol)
   Genes: cby:CLM_1564

Genes: cby:CLM_1879, cby:CLM_1127, rhj:HZY79_12550, rhk:Kim5_PC00514, cby:CLM_1564